ModelinRefCondition_e4p (SystemsBioinformatics/cbmpy): Terpenoid backbone biosynthesis
Organism: an organism or community that the file does not name
3 reactions.
The model file names no subsystems; reactions are grouped by the subsystem or pathway that their identifiers have in BiGG, VMH, KEGG or MetaCyc, so a group may be only a fragment of its pathway.

1. 2C-methyl-D-erythritol 2,4 cyclodiphosphate dehydratase (MECDPDH_syn)
   NADPH + 2-C-methyl-D-erythritol 2,4-cyclodiphosphate => H2O + NADP+ + 1-hydroxy-2-methyl-2-(E)-butenyl 4-diphosphate  (cytosol)

2. 1-hydroxy-2-methyl-2-(E)-butenyl 4-diphosphate reductase (ipdp) (IPDPS_syn), EC 1.17.1.2
   H+ + NADPH + 1-hydroxy-2-methyl-2-(E)-butenyl 4-diphosphate => H2O + NADP+ + Isopentenyl diphosphate  (cytosol)

3. 1-hydroxy-2-methyl-2-(E)-butenyl 4-diphosphate reductase (dmpp) (DMPPS_syn), EC 1.17.1.2
   H+ + NADPH + 1-hydroxy-2-methyl-2-(E)-butenyl 4-diphosphate => H2O + NADP+ + Dimethylallyl diphosphate  (cytosol)